A KEGG organism pathway
Organism: Lactococcus sp. KTH0-1S (Prokaryotes > Bacteria > Bacilli > Lactococcus)
Derived from the reference map by orthology, which does not show that the pathway is active here.
Only part of this genome's gene assignments is listed here.

## Reactions
- UDP-alpha-D-galactose <=> UDP-glucose. UDP-glucose <=> UDP-alpha-D-galactose (R00291, EC 5.1.3.2). Catalysed by UDP-glucose 4-epimerase: galE (ACRYLU_10075).
- D-Tagatose 6-phosphate <=> D-Tagatose 1,6-bisphosphate. D-Tagatose 6-phosphate + ATP <=> D-Tagatose 1,6-bisphosphate + ADP (R03236, EC 2.7.1.11). Catalysed by 6-phosphofructokinase 1: pfkA (ACRYLU_06630).
- D-Tagatose 6-phosphate <=> D-Tagatose 1,6-bisphosphate. CTP + D-Tagatose 6-phosphate <=> CDP + D-Tagatose 1,6-bisphosphate (R03237, EC 2.7.1.11). Catalysed by 6-phosphofructokinase 1: pfkA.
- D-Tagatose 6-phosphate <=> D-Tagatose 1,6-bisphosphate. UTP + D-Tagatose 6-phosphate <=> UDP + D-Tagatose 1,6-bisphosphate (R03238, EC 2.7.1.11). Catalysed by 6-phosphofructokinase 1: pfkA.
- D-Tagatose 6-phosphate <=> D-Tagatose 1,6-bisphosphate. ITP + D-Tagatose 6-phosphate <=> IDP + D-Tagatose 1,6-bisphosphate (R03239, EC 2.7.1.11). Catalysed by 6-phosphofructokinase 1: pfkA.
- alpha-D-Glucose <=> alpha-D-Glucose 6-phosphate. ATP + alpha-D-Glucose <=> ADP + alpha-D-Glucose 6-phosphate (R01786, EC 2.7.1.2). Catalysed by glucokinase: ACRYLU_10395.
- D-Glucose 1-phosphate <=> UDP-glucose. UTP + D-Glucose 1-phosphate <=> Diphosphate + UDP-glucose (R00289, EC 2.7.7.9). Catalysed by UTP--glucose-1-phosphate uridylyltransferase: galU (ACRYLU_06655).

This pathway is Galactose metabolism - Lactococcus sp. KTH0-1S.
KEGG pathway lakt00052
Class: Metabolism > Carbohydrate metabolism

## Modules complete in this genome
- UDP-Galf biosynthesis, UDP-Glc => UDP-Galf (M01004)
